Empty model structure (CompBtBs/DenoisingFBA): Oxidative Phosphorylation
Organism: an organism or community that the file does not name
4 reactions and 49 genes.
The model file names no subsystems; reactions are grouped by the subsystem or pathway that their identifiers have in BiGG, VMH, KEGG or MetaCyc, so a group may be only a fragment of its pathway.

- FADH2m + ubiquinonem -> FADm + ubiquinolm in the mitochondrium. Complex2, encoded by G_ENSG00000171503 [ETFDH] and G_ENSG00000105379 [ETFB] and G_ENSG00000140374 [ETFA].
- 2 ferricytochromeCm [mitochondrium] + 2 Hm [mitochondrium] + ubiquinolm [mitochondrium] -> 2 ferrocytochromeCm [mitochondrium] + 4 Hc [cytosol] + ubiquinonem [mitochondrium]. Complex3, encoded by G_ENSG00000010256 [UQCRC1] and G_ENSG00000127540 [UQCR11] and G_ENSG00000140740 [UQCRC2] and G_ENSG00000156467 [UQCRB] and G_ENSG00000164405 [UQCRQ] and G_ENSG00000169021 [UQCRFS1] and G_ENSG00000173660 [UQCRH] and G_ENSG00000179091 [CYC1] and G_ENSG00000184076 [UQCR10] and G_ENSG00000198727 [MT-CYB].
- 4 ferrocytochromeCm [mitochondrium] + 8 Hm [mitochondrium] + O2m [mitochondrium] -> 4 ferricytochromeCm [mitochondrium] + 2 H2Om [mitochondrium] + 4 Hc [cytosol]. Complex4, encoded by G_ENSG00000127184 [COX7C] and G_ENSG00000135940 [COX5B] and G_ENSG00000164919 [COX6C] and G_ENSG00000178741 [COX5A] and G_ENSG00000198712 [MT-CO2] and G_ENSG00000198804 [MT-CO1] and G_ENSG00000198938 [MT-CO3] and (G_ENSG00000111775 [COX6A1] or G_ENSG00000156885 [COX6A2]) and (G_ENSG00000112695 [COX7A2] or G_ENSG00000161281 [COX7A1]) and (G_ENSG00000126267 [COX6B1] or G_ENSG00000160471 [COX6B2]) and (G_ENSG00000131055 [COX4I2] or G_ENSG00000131143 [COX4I1]) and (G_ENSG00000131174 [COX7B] or G_ENSG00000170516 [COX7B2]) and (G_ENSG00000176340 [COX8A] or G_ENSG00000187581 [COX8C]).
- ADPm [mitochondrium] + 4 Hc [cytosol] + Pim [mitochondrium] -> ATPm [mitochondrium] + H2Om [mitochondrium] + 3 Hm [mitochondrium]. ATPsynthase, encoded by G_ENSG00000099624 [ATP5F1D] and G_ENSG00000110955 [ATP5F1B] and G_ENSG00000116459 [ATP5PB] and G_ENSG00000124172 [ATP5F1E] and G_ENSG00000152234 [ATP5F1A] and G_ENSG00000154723 [ATP5PF] and G_ENSG00000165629 [ATP5F1C] and G_ENSG00000167283 [ATP5MG] and G_ENSG00000167863 [ATP5PD] and G_ENSG00000169020 [ATP5ME] and G_ENSG00000198899 [MT-ATP6] and G_ENSG00000228253 [MT-ATP8] and G_ENSG00000241468 [ATP5MF] and G_ENSG00000241837 [ATP5PO] and (G_ENSG00000135390 [ATP5MC2] or G_ENSG00000154518 [ATP5MC3] or G_ENSG00000159199 [ATP5MC1]).